One subsystem of Hyphomicrobium-nitrativorans (paromita98/RECONSTRUCTION-OF-GENOME-SCALE-METABOLIC-MODEL), a genome-scale metabolic model of Hyphomicrobium nitrativorans: 9 reactions and 12 genes.

1. rxn00847, EC 1.1.2.7
   Methanol + Pyrroloquinoline-quinone -> Formaldehyde + PQQH2  (cytosol)
   Genes: NC_022997_1_1470310_1468703 or NC_022997_1_2637795_2636095 or NC_022997_1_2766230_2764458 or NC_022997_1_3025359_3023554 or NC_022997_1_3368372_3366543 or NC_022997_1_706641_708437

2. 6-Oxohexanoate:NADP oxidoreductase, EC 1.2.1.4
   H2O + NADP + 6-Oxohexanoate <-> 2 H+ + NADPH + Adipate  (cytosol)
   Genes: NC_022997_1_1481145_1479736 or NC_022997_1_2173863_2172448 or NC_022997_1_2652121_2653641

3. Chloroacetic acid halidohydrolase, EC 3.8.1.3
   H2O + Chloroacetic acid <-> H+ + Glycolate + Cl-  (cytosol)
   Genes: NC_022997_1_1324841_1323966

4. rxn02050, EC 3.8.1.3
   H+ + Glycolate + F- <-> H2O + HFA  (cytosol)
   Genes: NC_022997_1_1324841_1323966

5. Haloacetate halidohydrolase, EC 3.8.1.3
   H2O + Haloacetate <-> H+ + Glycolate + Halide  (cytosol)
   Genes: NC_022997_1_1324841_1323966

6. methanol:ferricytochrome-c oxidoreductase, EC 1.1.2.7
   2 Cytochrome c3+ + Methanol -> 2 H+ + 2 Cytochrome c2+ + Formaldehyde  (cytosol)
   Genes: NC_022997_1_1470310_1468703 or NC_022997_1_2637795_2636095 or NC_022997_1_2766230_2764458 or NC_022997_1_3025359_3023554 or NC_022997_1_3368372_3366543 or NC_022997_1_706641_708437

7. ethanol:cytochrome c oxidoreductase, EC 1.1.2.7
   Ethanol + 2 Cytochrome cL <-> Acetaldehyde + 2 Ferrocytochrome cL  (cytosol)
   Genes: NC_022997_1_1470310_1468703 or NC_022997_1_2637795_2636095 or NC_022997_1_2766230_2764458 or NC_022997_1_3025359_3023554 or NC_022997_1_3368372_3366543 or NC_022997_1_706641_708437

8. Acetaldehyde:NADP+ oxidoreductase, EC 1.2.1.4
   H2O + NADP + Acetaldehyde -> 2 H+ + NADPH + Acetate  (cytosol)
   Genes: NC_022997_1_1481154_1479730 or NC_022997_1_2173854_2172439 or NC_022997_1_2652121_2653641

9. 2-chloroethanol:cytochrome c oxidoreductase, EC 1.1.2.7
   2 Cytochrome cL + 2-Chloroethanol <-> 2-Chloroethanal + 2 Ferrocytochrome cL  (cytosol)
   Genes: NC_022997_1_1470310_1468703 or NC_022997_1_2637795_2636095 or NC_022997_1_2766230_2764458 or NC_022997_1_3025359_3023554 or NC_022997_1_3368372_3366543 or NC_022997_1_706641_708437

Genes: NC_022997_1_1481154_1479730, NC_022997_1_2173854_2172439, NC_022997_1_2652121_2653641, NC_022997_1_1470310_1468703, NC_022997_1_2637795_2636095, NC_022997_1_2766230_2764458, NC_022997_1_3025359_3023554, NC_022997_1_3368372_3366543, NC_022997_1_706641_708437, NC_022997_1_1324841_1323966, NC_022997_1_1481145_1479736, NC_022997_1_2173863_2172448

Subsystem: 1,2-dichloroethane degradation